One subsystem of reduced_model_S4 (LewisLabUCSD/iCHO3K), a genome-scale metabolic model of an organism or community that the file does not name: 3 reactions.

- tetradecanoyl-coa (n-c14:0coa) [cytosol] → 0.125 CoA [mitochondrion] + 0.875 R group 1 Coenzyme A [cytosol]. R group artificial flux, no gene assigned.
- 0.25 CoA [mitochondrion] + 2 H+ [mitochondrion] + 2 NADPH [mitochondrion] + 2 FADH2 [mitochondrion] + c20:4-coa [cytosol] → 2 NADP+ [mitochondrion] + 2 FAD [mitochondrion] + 1.25 r group 2 coenzyme a [cytosol]. R group artificial flux, no gene assigned.
- rtotal3coa c ⇌ palmitoyl-coa (n-c16:0coa) in the mitochondrion. R group to palmitate conversion, no gene assigned.

Subsystem: R GROUP SYNTHESIS